Drug metabolism - cytochrome P450 in Lacticaseibacillus rhamnosus
Subsystem of Lactobacillus rhamnosus strain Lrh19 (Tjmoutinho/Lactobacillus), a genome-scale metabolic model of Lacticaseibacillus rhamnosus. It holds 3 reactions and 2 genes.
The model file names no subsystems; reactions are grouped by the subsystem or pathway that their identifiers have in BiGG, VMH, KEGG or MetaCyc, so a group may be only a fragment of its pathway.

- NAD + 4-Hydroxy-5-phenyltetrahydro-1,3-oxazin-2-one ⇌ NADH + H+ + 5-Phenyl-1,3-oxazinane-2,4-dione in the cytosol. 4-hydroxy-5-phenyltetrahydro-1,3-oxazin-2-one:NAD+ oxidoreductase (EC 1.1.1.1), encoded by 47715_._146_._peg_._1630 or 47715_._146_._peg_._181.
- NADH + H+ + Aldophosphamide ⇌ NAD + Alcophosphamide in the cytosol. alcophosphamide:NAD+ oxidoreductase (EC 1.1.1.1), encoded by 47715_._146_._peg_._1630 or 47715_._146_._peg_._181.
- NAD + 2-Phenyl-1,3-propanediol monocarbamate ⇌ NADH + H+ + 3-Carbamoyl-2-phenylpropionaldehyde in the cytosol. 2-phenyl-1,3-propanediol monocarbamate:NAD+ oxidoreductase (EC 1.1.1.1), encoded by 47715_._146_._peg_._1630 or 47715_._146_._peg_._181.